Valine, leucine, and isoleucine metabolism in Escherichia coli D9
Subsystem of AGORA2 Escherichia coli D9, a genome-scale metabolic model of Escherichia coli D9, version 2.01. It holds 27 reactions and 21 genes.

reaction | equation | compartment | EC | gene rule | PMID
(R)-2,3-Dihydroxy-3-methylpentanoate:NADP+ oxidoreductase | (R)-2,3-Dihydroxy-3-methylpentanoate + NADP+ <-> (R)-3-Hydroxy-3-methyl-2-oxopentanoate + H+ + NADPH | cytosol | 1.1.1.86 | SSJG_RS01150 | -
(S)-2-Aceto-2-hydroxybutanoate isomerase | (S)-2-Aceto-2-hydroxybutanoate <-> (R)-3-Hydroxy-3-methyl-2-oxopentanoate | cytosol | 1.1.1.86, 5.4.99.3 | SSJG_RS01150 | -
acyl-CoA dehydrogenase (Isobutiryl-CoA) | 2 isobutyryl-CoA(4-) + O2 -> 2 2-Methylprop-2-enoyl-CoA + 2 H2O | cytosol | 1.3.8.1 | SSJG_RS07445 | -
dihydroxy-acid dehydratase (2,3-dihydroxy-3-methylbutanoate) | (R)-2,3-Dihydroxy-3-methylbutanoate -> 3-methyl-2-oxobutanoate + H2O | cytosol | 4.2.1.9 | SSJG_RS01135 | -
3-methyl-2-oxobutanoate synthase | 3-Carboxy-3-hydroxy-4-methylpentanoate + CoA + H+ <-> 3-methyl-2-oxobutanoate + Acetyl-CoA + H2O | cytosol | 2.3.3.13, 4.1.3.12 | SSJG_RS07995 | -
Valine Transaminase | 2-Oxoglutarate + L-valine <-> 3-methyl-2-oxobutanoate + L-glutamate | cytosol | 2.6.1.42, 2.6.1.6 | SSJG_RS01130 | -
Valine-pyruvate aminotransferase, reversible | Pyruvate + L-valine <-> 3-methyl-2-oxobutanoate + L-alanine | cytosol | 2.6.1.66 | SSJG_RS03890 | -
Isoleucine Transaminase | 2-Oxoglutarate + L-isoleucine <-> 3-methyl-2-oxopentanoate + L-glutamate | cytosol | 2.6.1.42 | SSJG_RS01130 | -
2-oxoisovalerate dehydrogenase (acylating; 3-methyl-2-oxopentanoate) | 3-methyl-2-oxopentanoate + CoA + NAD+ -> 2-methylbutanoyl-CoA(4-) + CO2 + NADH | cytosol | 1.2.1.25 | - | -
(S)-2-methylbutanoyl-CoA:oxygen 2,3-oxidoreductase | 2 2-methylbutanoyl-CoA(4-) + O2 -> 2 2-methylcrotonoyl-CoA(4-) + 2 H2O | cytosol | 1.3.8.1 | SSJG_RS07445 | -
Leucine Transaminase | 2-Oxoglutarate + L-leucine <-> 4-methyl-2-oxopentanoate + L-glutamate | cytosol | 2.6.1.42, 2.6.1.6, 2.6.1.67 | SSJG_RS01130 | -
2-oxoisovalerate dehydrogenase (acylating; 4-methyl-2-oxopentaoate) | 4-methyl-2-oxopentanoate + CoA + NAD+ <-> CO2 + Isovaleryl-CoA + NADH | cytosol | 1.2.1.25 | - | -
Dihydroxy-acid dehydratase (2,3-dihydroxy-3-methylpentanoate) | (R)-2,3-Dihydroxy-3-methylpentanoate -> 3-methyl-2-oxopentanoate + H2O | cytosol | 4.2.1.9 | SSJG_RS01135 | -
3 hydroxyisobutyrate dehydrogenase | 3-hydroxy-2-methylpropanoate + NAD+ -> 2-methyl-3-oxopropanoate + H+ + NADH | cytosol | 1.1.1.31 | SSJG_RS20445 or SSJG_RS01520 | -
3-isopropylmalate dehydrogenase (EC 1.1.1.85) | 3-Carboxy-2-hydroxy-4-methylpentanoate + NAD+ <-> 3-Carboxy-4-methyl-2-oxopentanoate + H+ + NADH | cytosol | 1.1.1.85 | SSJG_RS07990 | -
2-Oxo-4-methyl-3-carboxypentanoate decarboxylation | 3-Carboxy-4-methyl-2-oxopentanoate + H+ -> 4-methyl-2-oxopentanoate + CO2 | cytosol | 1.1.1.85 | - | -
3-isopropylmalate dehydratase | 3-Carboxy-2-hydroxy-4-methylpentanoate <-> 2-Isopropylmaleate + H2O | cytosol | 4.2.1.33 | SSJG_RS07980 or SSJG_RS07985 or (SSJG_RS07980 and SSJG_RS07985) | -
2-isopropylmalate hydratase | 2-Isopropylmaleate + H2O <-> 3-Carboxy-3-hydroxy-4-methylpentanoate | cytosol | 4.2.1.33 | SSJG_RS07980 or SSJG_RS07985 or (SSJG_RS07980 and SSJG_RS07985) | -
ketol-acid reductoisomerase (2,3-dihydroxy-3-methylbutanoate) | (R)-2,3-Dihydroxy-3-methylbutanoate + NADP+ <-> (S)-2-Acetolactate + H+ + NADPH | cytosol | 1.1.1.86 | SSJG_RS01150 | -
2-Acetolactate pyruvate-lyase (carboxylating) | (S)-2-Acetolactate + Thiamine diphosphate <-> Hydroxy ethyl Thiamin diphosphate + Pyruvate | cytosol | 2.2.1.6 | (SSJG_RS08010 or SSJG_RS01120 or SSJG_RS01990) and (SSJG_RS01125 or SSJG_RS01985 or SSJG_RS08015) | -
(S)-2-Aceto-2-hydroxybutanoate pyruvate-lyase (carboxylating) | 2-Oxobutanoate + Hydroxy ethyl Thiamin diphosphate <-> (S)-2-Aceto-2-hydroxybutanoate + Thiamine diphosphate | cytosol | 2.2.1.6 | (SSJG_RS01990 or SSJG_RS08010 or SSJG_RS01120) and (SSJG_RS08015 or SSJG_RS01985 or SSJG_RS01125) | -
pyruvatethiamin diphosphate acetaldehydetransferase | H+ + Pyruvate + Thiamine diphosphate -> CO2 + Hydroxy ethyl Thiamin diphosphate | cytosol | 2.2.1.6 | ((SSJG_RS01985 or SSJG_RS08015 or SSJG_RS01125) and (SSJG_RS08010 or SSJG_RS01120 or SSJG_RS01990)) or SSJG_RS08180 | -
Lipoamide synthase | S-Acetyldihydrolipoamide + Thiamine diphosphate -> Hydroxy ethyl Thiamin diphosphate + lipoamide | cytosol | 1.2.4.1 | SSJG_RS08180 | -
(S)-2-Acetolactate isomerase | (S)-2-Acetolactate <-> 2-Oxo-3-hydroxyisovalerate | cytosol | 5.4.99.3, 1.1.1.86 | SSJG_RS01150 | -
ketol-acid reductoisomerase (2,3-dihydroxy-3-methylbutanoate) | (R)-2,3-Dihydroxy-3-methylbutanoate + NADP+ <-> 2-Oxo-3-hydroxyisovalerate + H+ + NADPH | cytosol | 1.1.1.86 | SSJG_RS01150 | -
2-Methylacetyl-CoA thiolase | 2-methylacetoacetyl-CoA(4-) + CoA -> Acetyl-CoA + Propanoyl-CoA | cytosol | 2.3.1.16 | SSJG_RS01515 or SSJG_RS20450 | -
Methylmalonyl Coenzyme A Decarboxylase | H+ + (S)-methylmalonyl-CoA(5-) -> CO2 + Propanoyl-CoA | cytosol | 4.1.1.9 | SSJG_RS11795 | -

Genes: SSJG_RS01150, SSJG_RS07995, SSJG_RS01990, SSJG_RS08010, SSJG_RS01120, SSJG_RS08015, SSJG_RS01985, SSJG_RS01125, SSJG_RS08180, SSJG_RS07445, SSJG_RS01135, SSJG_RS20445, SSJG_RS01520, SSJG_RS01130, SSJG_RS07990, SSJG_RS07980, SSJG_RS07985, SSJG_RS01515, SSJG_RS20450, SSJG_RS11795, SSJG_RS03890